L-cysteine biosynthesis VII (from S-sulfo-L-cysteine) in an organism or community that the file does not name
Subsystem of PJ (cumbof/muODE), a genome-scale metabolic model of an organism or community that the file does not name. It holds 5 reactions and 3 genes.

reaction | equation | compartment | EC | gene rule | PMID
rxn00423_c0: acetyl-CoA:L-serine O-acetyltransferase | Acetyl-CoA + L-Serine -> CoA + O-Acetyl-L-serine | cytosol | 2.3.1.30 | CP102285_1_1271 or CP102285_1_3217 | -
rxn02246_c0: O3-Acetyl-L-serine acetate-lyase (adding hydrogen sulfide) | O-Acetyl-L-serine + H2S2O3 <-> H+ + Acetate + S-sulfocysteine | cytosol | 2.5.1.47 | CP102285_1_1001 | -
rxn06256_c0: Glutathione:protein-disulfide oxidoreductase | 2 GSH + Insulin <-> Oxidized glutathione + Insulin dithiol | cytosol | 1.8.4.2 | - | -
rxn06527_c0: Glutathione:protein-disulfide oxidoreductase | Oxidized glutathione + Protein dithiol <-> 2 GSH + Protein disulfide | cytosol | 1.8.4.2 | - | -
rxn08670_c0: glutaredoxin reductase | 2 GSH + glutaredoxin (oxidized) <-> Oxidized glutathione + glutaredoxin (reduced) | cytosol | 1.8.4.2 | - | -

Genes: CP102285_1_1271, CP102285_1_3217, CP102285_1_1001